One subsystem of AGORA2 Salmonella enterica subsp enterica serovar Newport str Henan 3, a genome-scale metabolic model of Salmonella enterica subsp enterica serovar Newport str Henan 3, version 2.01: 3 reactions and 2 genes.

1. Glycodeoxycholate hydrolysis by bile salt hydrolase (EC 3.5.1.24), periplasmatic
   Glycodeoxycholic Acid + H2O → deoxycholic acid + Glycine + H+  (periplasm)

2. rxn03289
   3alpha,7alpha,12alpha,24-Tetrahydroxy-5beta-cholestanoyl-CoA + NAD+ ⇌ 3alpha,7alpha,12alpha-trihydroxy-24-oxo-5beta-cholestan-26-oyl-CoA(4-) + H+ + NADH  (cytosol)
   Genes: G208_RS46085 or G208_RS38775

3. Taurodeoxycholate hydrolysis by bile salt hydrolase (EC 3.5.1.24), periplasmatic
   H2O + Taurodeoxycholic acid → deoxycholic acid + Taurine  (periplasm)

Subsystem: Bile acid metabolism